A KEGG organism pathway
Organism: Sphingobium fuliginis ATCC 27551 (Prokaryotes > Bacteria > Alphaproteobacteria > Sphingobium)
The steps and any description are KEGG's general ones. This genome's genes are matched to them by orthology.
Only part of this genome's gene assignments is listed here.

## Reactions
trans-Cinnamate => cis-3-(3-Carboxyethenyl)-3,5-cyclohexadiene-1,2-diol. trans-Cinnamate + Oxygen + NADH + H+ <=> cis-3-(3-Carboxyethenyl)-3,5-cyclohexadiene-1,2-diol + NAD+ (R06783, EC 1.14.12.19). Catalysed by 3-phenylpropionate/trans-cinnamate dioxygenase ferredoxin reductase component: FIL70_19990.
4-Hydroxy-2-oxopentanoate => Acetaldehyde. Acetaldehyde + Pyruvate <=> 4-Hydroxy-2-oxopentanoate (R00750, EC 4.1.3.39). Catalysed by 4-hydroxy 2-oxovalerate aldolase: dmpG (FIL70_18670).
Phenylpropanoate => cis-3-(Carboxy-ethyl)-3,5-cyclo-hexadiene-1,2-diol. Phenylpropanoate + Oxygen + NADH + H+ <=> cis-3-(Carboxy-ethyl)-3,5-cyclo-hexadiene-1,2-diol + NAD+ (R06782, EC 1.14.12.19). Catalysed by 3-phenylpropionate/trans-cinnamate dioxygenase ferredoxin reductase component: FIL70_19990.
Phenylpyruvate <=> L-Phenylalanine. L-Phenylalanine + 2-Oxoglutarate <=> Phenylpyruvate + L-Glutamate (R00694, EC 2.6.1.1). Catalysed by aspartate aminotransferase: FIL70_18590.
Phenylpyruvate => 2-Hydroxyphenylacetate. Phenylpyruvate + Oxygen <=> 2-Hydroxyphenylacetate + CO2 (R01372, EC 1.13.11.27). Catalysed by 4-hydroxyphenylpyruvate dioxygenase: hppD (FIL70_19855).
L-Phenylalanine => 2-Phenylacetamide. L-Phenylalanine + Oxygen <=> 2-Phenylacetamide + CO2 (R00698, EC 1.11.1.21). Catalysed by catalase-peroxidase: katG (FIL70_19600).

Name of this pathway: Phenylalanine metabolism - Sphingobium fuliginis ATCC 27551
KEGG pathway sufl00360
Class: Metabolism > Amino acid metabolism
